Glycerophospholipid metabolism in an organism or community that the file does not name
Subsystem of NT5022 (franciscozorrilla/melanie_screen_GEMs), a genome-scale metabolic model of an organism or community that the file does not name. It holds 39 reactions and 6 genes.
The model file names no subsystems; reactions are grouped by the subsystem or pathway that their identifiers have in BiGG, VMH, KEGG or MetaCyc, so a group may be only a fragment of its pathway.

- 2-Acyl-sn-glycero-3-phosphoethanolamine (n-C12:0) + ATP + Dodecanoate (n-C12:0) => AMP + Phosphatidylethanolamine (didodecanoyl, n-C12:0) + Diphosphate in the cytosol. 2-acyl-glycerophospho-ethanolamine acyltransferase (n-C12:0), no gene assigned.
- 2-Acyl-sn-glycero-3-phosphoethanolamine (n-C14:0) + ATP + Tetradecanoate (n-C14:0) => AMP + Phosphatidylethanolamine (ditetradecanoyl, n-C14:0) + Diphosphate in the cytosol. 2-acyl-glycerophospho-ethanolamine acyltransferase (n-C14:0), no gene assigned.
- 2-Acyl-sn-glycero-3-phosphoethanolamine (n-C14:1) + ATP + Tetradecenoate (n-C14:1) => AMP + Phosphatidylethanolamine (ditetradec-7-enoyl, n-C14:1) + Diphosphate in the cytosol. 2-acyl-glycerophospho-ethanolamine acyltransferase (n-C14:1), no gene assigned.
- 2-Acyl-sn-glycero-3-phosphoethanolamine (n-C16:1) + ATP + Hexadecenoate (n-C16:1) => AMP + Phosphatidylethanolamine (dihexadec-9enoyl, n-C16:1) + Diphosphate in the cytosol. 2-acyl-glycerophospho-ethanolamine acyltransferase (n-C16:1), no gene assigned.
- 2-Acyl-sn-glycero-3-phosphoethanolamine (n-C18:1) + ATP + Octadecenoate (n-C18:1) => AMP + Phosphatidylethanolamine (dioctadec-11-enoyl, n-C18:1) + Diphosphate in the cytosol. 2-acyl-glycerophospho-ethanolamine acyltransferase (n-C18:1), no gene assigned.
- 2-Acyl-sn-glycero-3-phosphoglycerol (n-C14:1) + ATP + Tetradecenoate (n-C14:1) => AMP + Phosphatidylglycerol (ditetradec-7-enoyl, n-C14:1) + Diphosphate in the cytosol. 2-acyl-glycerophospho-glycerol acyltransferase (n-C14:1), no gene assigned.
- 2-hexadecanoyl-sn-glycerol 3-phosphate + H2O => Glycerol 3-phosphate + 2 H+ + Hexadecanoate (n-C16:0) in the cytosol. Lysophospholipase L2 (2-acylglycerophosphotidate, n-C16:0) (EC 3.1.1.5), encoded by NZ_CP028341_1_49.
- Glycerol 3-phosphate + Palmitoyl-ACP (n-C16:0ACP) => 1-hexadecanoyl-sn-glycerol 3-phosphate + Acyl carrier protein in the cytosol. Glycerol-3-phosphate acyltransferase (C16:0) (EC 2.3.1.15), no gene assigned.
- 1-hexadecanoyl-sn-glycerol 3-phosphate + Palmitoyl-ACP (n-C16:0ACP) => Acyl carrier protein + 1,2-dihexadecanoyl-sn-glycerol 3-phosphate in the cytosol. 1-hexadecanoyl-sn-glycerol 3-phosphate O-acyltransferase (n-C16:0) (EC 2.3.1.51), encoded by NZ_CP028341_1_1245.
- CTP + H+ + 1,2-dihexadecanoyl-sn-glycerol 3-phosphate => CDP-1,2-dihexadecanoylglycerol + Diphosphate in the cytosol. CDP-diacylglycerol synthetase (n-C16:0) (EC 2.7.7.41), encoded by NZ_CP028341_1_884.
- CDP-1,2-dihexadecanoylglycerol + Glycerol 3-phosphate => CMP + H+ + Phosphatidylglycerophosphate (dihexadecanoyl, n-C16:0) in the cytosol. Phosphatidylglycerol synthase (n-C16:0) (EC 2.7.8.5), encoded by NZ_CP028341_1_895.
- CDP-1,2-dihexadecanoylglycerol + L-Serine => CMP + H+ + Phosphatidylserine (dihexadecanoyl, n-C16:0) in the cytosol. Phosphatidylserine syntase (n-C16:0) (EC 2.7.8.8), no gene assigned.
- H+ + Phosphatidylserine (dihexadecanoyl, n-C16:0) => CO2 + Phosphatidylethanolamine (dihexadecanoyl, n-C16:0) in the cytosol. Phosphatidylserine decarboxylase (n-C16:0) (EC 4.1.1.65), no gene assigned.
- Glycerol 3-phosphate + Octadecanoyl-ACP (n-C18:0ACP) => 1-octadecanoyl-sn-glycerol 3-phosphate + Acyl carrier protein in the cytosol. Glycerol-3-phosphate acyltransferase (C18:0) (EC 2.3.1.15), no gene assigned.
- 1-octadecanoyl-sn-glycerol 3-phosphate + Octadecanoyl-ACP (n-C18:0ACP) => Acyl carrier protein + 1,2-dioctadecanoyl-sn-glycerol 3-phosphate in the cytosol. 1-octadecanoyl-sn-glycerol 3-phosphate O-acyltransferase (n-C18:0) (EC 2.3.1.51), no gene assigned.
- CTP + H+ + 1,2-dioctadecanoyl-sn-glycerol 3-phosphate => CDP-1,2-dioctadecanoylglycerol + Diphosphate in the cytosol. CDP-diacylglycerol synthetase (n-C18:0) (EC 2.7.7.41), encoded by NZ_CP028341_1_884.
- CDP-1,2-dioctadecanoylglycerol + L-Serine => CMP + H+ + Phosphatidylserine (dioctadecanoyl, n-C18:0) in the cytosol. Phosphatidylserine syntase (n-C18:0) (EC 2.7.8.8), no gene assigned.
- H+ + Phosphatidylserine (dioctadecanoyl, n-C18:0) => CO2 + Phosphatidylethanolamine (dioctadecanoyl, n-C18:0) in the cytosol. Phosphatidylserine decarboxylase (n-C18:0) (EC 4.1.1.65), no gene assigned.
- Glycerol 3-phosphate + NAD+ <=> Dihydroxyacetone phosphate + H+ + NADH in the cytosol. Glycerol-3-phosphate dehydrogenase (NAD) (EC 1.1.1.94), encoded by NZ_CP028341_1_193.
- 2-Acyl-sn-glycero-3-phosphoglycerol (n-C16:0) + ATP + Hexadecanoate (n-C16:0) => AMP + Phosphatidylglycerol (dihexadecanoyl, n-C16:0) + Diphosphate in the cytosol. 2-acyl-glycerophospho-glycerol acyltransferase (n-C16:0), no gene assigned.
- 2-Acyl-sn-glycero-3-phosphoethanolamine (n-C16:0) + H2O => Sn-Glycero-3-phosphoethanolamine + H+ + Hexadecanoate (n-C16:0) in the cytosol. Lysophospholipase L2 (2-acylglycerophosphoethanolamine, n-C16:0) (EC 3.1.1.5), encoded by NZ_CP028341_1_49.
- Sn-Glycero-3-phosphoethanolamine + H2O => Ethanolamine + Glycerol 3-phosphate + H+ in the cytosol. Glycerophosphodiester phosphodiesterase (Glycerophosphoethanolamine) (EC 3.1.4.46), encoded by NZ_CP028341_1_134.
- 2-Acyl-sn-glycero-3-phosphoethanolamine (n-C18:0) + H2O => Sn-Glycero-3-phosphoethanolamine + H+ + Octadecanoate (n-C18:0) in the cytosol. Lysophospholipase L2 (2-acylglycerophosphoethanolamine, n-C18:0) (EC 3.1.1.5), encoded by NZ_CP028341_1_49.
- H2O + Phosphatidylglycerophosphate (dihexadecanoyl, n-C16:0) => Phosphatidylglycerol (dihexadecanoyl, n-C16:0) + Phosphate in the periplasm. Phosphatidylglycerol phosphate phosphatase (periplasm, n-C16:0) (EC 3.1.3.27), no gene assigned.
- 2 Phosphatidylglycerol (dihexadecanoyl, n-C16:0) <=> Cardiolipin (tetrahexadecanoyl, n-C16:0) + Glycerol in the periplasm. Cardiolipin synthase (periplasmic, n-C16:0), no gene assigned.
- Cardiolipin (tetrahexadecanoyl, n-C16:0) + H2O => H+ + 1,2-dihexadecanoyl-sn-glycerol 3-phosphate + Phosphatidylglycerol (dihexadecanoyl, n-C16:0) in the periplasm. Cardiolipin hydrolase (periplasm, n-C16:0), no gene assigned.
- H2O + 1,2-dihexadecanoyl-sn-glycerol 3-phosphate => 2-hexadecanoyl-sn-glycerol 3-phosphate + Hexadecanoate (n-C16:0) in the periplasm. Phospholipase A1 (phosphatidate, n-C16:0) (periplasm) (EC 3.1.1.32), no gene assigned.
- H2O + 1,2-dihexadecanoyl-sn-glycerol 3-phosphate => 1-hexadecanoyl-sn-glycerol 3-phosphate + H+ + Hexadecanoate (n-C16:0) in the periplasm. Phospholipase A2 (phosphatidate, n-C16:0) (periplasm) (EC 3.1.1.4), no gene assigned.
- 1-hexadecanoyl-sn-glycerol 3-phosphate + H2O => Glycerol 3-phosphate + H+ + Hexadecanoate (n-C16:0) in the periplasm. Lysophospholipase L1 (2-acylglycerophosphotidate, n-C16:0) (periplasm) (EC 3.1.1.5), no gene assigned.
- H2O + Phosphatidylglycerol (dihexadecanoyl, n-C16:0) => 2-Acyl-sn-glycero-3-phosphoglycerol (n-C16:0) + H+ + Hexadecanoate (n-C16:0) in the periplasm. Phospholipase A1 (phosphatidylglycerol, n-C16:0) (periplasm), no gene assigned.
- H2O + Phosphatidylethanolamine (didodecanoyl, n-C12:0) => 2-Acyl-sn-glycero-3-phosphoethanolamine (n-C12:0) + Dodecanoate (n-C12:0) + H+ in the periplasm. Phospholipase A1 (phosphatidylethanolamine, n-C12:0) (periplasm), no gene assigned.
- H2O + Phosphatidylethanolamine (ditetradecanoyl, n-C14:0) => 2-Acyl-sn-glycero-3-phosphoethanolamine (n-C14:0) + H+ + Tetradecanoate (n-C14:0) in the periplasm. Phospholipase A1 (phosphatidylethanolamine, n-C14:0) (periplasm), no gene assigned.
- H2O + Phosphatidylethanolamine (ditetradec-7-enoyl, n-C14:1) => 2-Acyl-sn-glycero-3-phosphoethanolamine (n-C14:1) + H+ + Tetradecenoate (n-C14:1) in the periplasm. Phospholipase A1 (phosphatidylethanolamine, n-C14:1) (periplasm), no gene assigned.
- H2O + Phosphatidylethanolamine (dihexadecanoyl, n-C16:0) => 2-Acyl-sn-glycero-3-phosphoethanolamine (n-C16:0) + H+ + Hexadecanoate (n-C16:0) in the periplasm. Phospholipase A1 (phosphatidylethanolamine, n-C16:0) (periplasm) (EC 3.1.1.32), no gene assigned.
- H2O + Phosphatidylethanolamine (dihexadec-9enoyl, n-C16:1) => 2-Acyl-sn-glycero-3-phosphoethanolamine (n-C16:1) + H+ + Hexadecenoate (n-C16:1) in the periplasm. Phospholipase A1 (phosphatidylethanolamine, n-C16:1) (periplasm), no gene assigned.
- H2O + Phosphatidylethanolamine (dioctadecanoyl, n-C18:0) => 2-Acyl-sn-glycero-3-phosphoethanolamine (n-C18:0) + H+ + Octadecanoate (n-C18:0) in the periplasm. Phospholipase A1 (phosphatidylethanolamine, n-C18:0) (periplasm) (EC 3.1.1.32), no gene assigned.
- H2O + Phosphatidylethanolamine (dioctadec-11-enoyl, n-C18:1) => 2-Acyl-sn-glycero-3-phosphoethanolamine (n-C18:1) + H+ + Octadecenoate (n-C18:1) in the periplasm. Phospholipase A1 (phosphatidylethanolamine, n-C18:1) (periplasm), no gene assigned.
- H2O + Phosphatidylglycerol (ditetradec-7-enoyl, n-C14:1) => 2-Acyl-sn-glycero-3-phosphoglycerol (n-C14:1) + H+ + Tetradecenoate (n-C14:1) in the periplasm. Phospholipase A1 (phosphatidylglycerol, n-C14:1) (periplasm), no gene assigned.
- 5 H+ + 3 NADH + Sulfite => 3 H2O + Hydrogen sulfide + 3 NAD+ in the cytosol. Sulfite reductase, no gene assigned.

Genes: NZ_CP028341_1_1245, NZ_CP028341_1_884, NZ_CP028341_1_193, NZ_CP028341_1_134, NZ_CP028341_1_49, NZ_CP028341_1_895